Pyrimidine metabolism in Segatella oris
Subsystem of 28135.5 (emmamglass/Bacterial_Pathogens_GENRE_Database), a genome-scale metabolic model of Segatella oris. It holds 63 reactions and 70 genes.
The model file names no subsystems; reactions are grouped by the subsystem or pathway that their identifiers have in BiGG, VMH, KEGG or MetaCyc, so a group may be only a fragment of its pathway.
Gene identifiers with a prefix, such as poc:NCTC13071_00933, appear to be sequence matches in KEGG and can belong to other species.

- Phosphate → UDP in the cytosol. Polyribonucleotide:Phosphate Uridylyltransferase (EC 2.7.7.8), encoded by poc:NCTC13071_00933.
- Phosphate → CDP in the cytosol. Polyribonucleotide:Phosphate Cytidylyltransferase (EC 2.7.7.8), encoded by poc:NCTC13071_00933.
- ATP + CMP + H+ ⇌ ADP + CDP in the cytosol. Cytidylate Kinase (EC 2.7.4.14, 2.7.4.25), encoded by bpb:bpr_I1473 or poc:NCTC13071_02221.
- CDP + trdrd ⇌ H2O + dCDP + trdox in the cytosol. 2'-Deoxycytidine diphosphate:oxidized-thioredoxin 2'-oxidoreductase (EC 1.17.4.1), encoded by poc:NCTC13071_02247.
- dCMP + ATP + H+ ⇌ dCDP + ADP in the cytosol. Cytidylate Kinase (EC 2.7.4.14, 2.7.4.25), encoded by bpb:bpr_I1473 or poc:NCTC13071_02221.
- dCTP + Cytidine ⇌ CMP + H+ + dCDP in the cytosol. dCTP:cytidine 5'-phosphotransferase (EC 2.7.1.48), encoded by poc:NCTC13071_00590 or poc:NCTC13071_00285.
- Uridine + dCTP ⇌ H+ + UMP + dCDP in the cytosol. dCTP:uridine 5'-phosphotransferase (EC 2.7.1.48), encoded by poc:NCTC13071_00590 or poc:NCTC13071_00285.
- ATP + H+ + UMP ⇌ ADP + UDP in the cytosol. Ump Kinase (EC 2.7.4.14, 2.7.4.22, 2.7.4.4), encoded by bpb:bpr_I1473 or poc:NCTC13071_02276 or poc:NCTC13071_02221.
- H2O + UMP → Uridine + Phosphate in the cytosol. Rxnqt-4150 (EC 3.1.3.5), encoded by poc:NCTC13071_00159 or bse:Bsel_0991 or rpy:Y013_03635 or ase:ACPL_680 or poc:NCTC13071_02344 or dun:FDZ78_08885 or fpla:A4U99_16375.
- H2O + H+ + Cytidine ⇌ NH3 + Uridine in the cytosol. Cytidine Deaminase (EC 3.5.4.5), encoded by poc:NCTC13071_02202 or dau:Daud_2046.
- ITP + Uridine ⇌ H+ + IDP + UMP in the cytosol. ITP:uridine 5'-phosphotransferase (EC 2.7.1.48), encoded by poc:NCTC13071_00590 or poc:NCTC13071_00285.
- ITP + Cytidine ⇌ CMP + H+ + IDP in the cytosol. ITP:cytidine 5'-phosphotransferase (EC 2.7.1.48), encoded by poc:NCTC13071_00590 or poc:NCTC13071_00285.
- Uridine + dUTP ⇌ dUDP + H+ + UMP in the cytosol. dUTP:uridine 5'-phosphotransferase (EC 2.7.1.48), encoded by poc:NCTC13071_00590 or poc:NCTC13071_00285.
- dGTP + Uridine ⇌ dGDP + H+ + UMP in the cytosol. dGTP:uridine 5'-phosphotransferase (EC 2.7.1.48), encoded by poc:NCTC13071_00590 or poc:NCTC13071_00285.
- GTP + Uridine ⇌ GDP + H+ + UMP in the cytosol. GTP:uridine 5'-phosphotransferase (EC 2.7.1.48), encoded by poc:NCTC13071_00590 or poc:NCTC13071_00285.
- UTP + Uridine ⇌ UDP + H+ + UMP in the cytosol. UTP:uridine 5'-phosphotransferase (EC 2.7.1.48), encoded by poc:NCTC13071_00590 or poc:NCTC13071_00285.
- Uridine + TTP ⇌ H+ + UMP + dTDP in the cytosol. dTTP:uridine 5'-phosphotransferase (EC 2.7.1.48), encoded by poc:NCTC13071_00590 or poc:NCTC13071_00285.
- ATP + Uridine ⇌ ADP + H+ + UMP in the cytosol. ATP:uridine 5'-phosphotransferase (EC 2.7.1.48), encoded by poc:NCTC13071_00590 or poc:NCTC13071_00285.
- dATP + Uridine ⇌ H+ + UMP + dADP in the cytosol. dATP:uridine 5'-phosphotransferase (EC 2.7.1.48), encoded by poc:NCTC13071_00590 or poc:NCTC13071_00285.
- dATP + Cytidine ⇌ dADP + CMP + H+ in the cytosol. dATP:cytidine 5'-phosphotransferase (EC 2.7.1.48), encoded by poc:NCTC13071_00590 or poc:NCTC13071_00285.
- TTP + Cytidine ⇌ dTDP + CMP + H+ in the cytosol. dTTP:cytidine 5'-phosphotransferase (EC 2.7.1.48), encoded by poc:NCTC13071_00590 or poc:NCTC13071_00285.
- dGTP + Cytidine ⇌ CMP + H+ + dGDP in the cytosol. dGTP:cytidine 5'-phosphotransferase (EC 2.7.1.48), encoded by poc:NCTC13071_00590 or poc:NCTC13071_00285.
- dUTP + Cytidine ⇌ CMP + H+ + dUDP in the cytosol. dUTP:cytidine 5'-phosphotransferase (EC 2.7.1.48), encoded by poc:NCTC13071_00590 or poc:NCTC13071_00285.
- UDP + trdrd ⇌ H2O + dUDP + trdox in the cytosol. 2'-Deoxyuridine 5'-diphosphate:oxidized-thioredoxin (EC 1.17.4.1), encoded by poc:NCTC13071_02247.
- trdox + NADPH + H+ ⇌ trdrd + NADP in the cytosol. Thioredoxin Reductase (Nadph) (EC 1.6.4.5, 1.8.1.9), encoded by emt:CPZ25_015905 or mll:B1R94_15795 or tpr:Tpau_2496.
- CTP + trdrd ⇌ H2O + dCTP + trdox in the cytosol. 2'-Deoxyuridine 5'-Triphosphate:Oxydized-Thioredoxin 2'-Oxidoreductase (EC 1.17.4.2), encoded by cace:CACET_c36640.
- UTP + trdrd ⇌ H2O + dUTP + trdox in the cytosol. 2'-Deoxyuridine 5'-Triphosphate:Oxydized-Thioredoxin 2'-Oxidoreductase (EC 1.17.4.2), encoded by cace:CACET_c36640.
- dUTP + H2O → dUMP + PPi + 2 H+ in the cytosol. Dutp Pyrophosphatase (EC 3.6.1.19, 3.6.1.23), encoded by bun:Bun01g_36390 or poc:NCTC13071_00775 or poc:NCTC13071_02578.
- H2O + dUMP → Deoxyuridine + Phosphate in the cytosol. 5'-Nucleotidase (Dump) (EC 3.1.3.5), encoded by poc:NCTC13071_00159 or bse:Bsel_0991 or rpy:Y013_03635 or ase:ACPL_680 or poc:NCTC13071_02344 or dun:FDZ78_08885 or fpla:A4U99_16375.
- H2O + H+ + Deoxycytidine ⇌ NH3 + Deoxyuridine in the cytosol. Deoxycytidine aminohydrolase (EC 3.5.4.14, 3.5.4.5), encoded by poc:NCTC13071_02202 or dau:Daud_2046.
- Phosphate + Deoxyuridine ⇌ Uracil + deoxyribose-1-phosphate in the cytosol. deoxyuridine:orthophosphate 2-deoxy-D-ribosyltransferase (EC 2.4.2.1, 2.4.2.23, 2.4.2.3), encoded by poc:NCTC13071_01951 or poc:NCTC13071_01362.
- Phosphate + Uridine ⇌ Uracil + Ribose 1-phosphate in the cytosol. Uridine:Phosphate Alpha-D-Ribosyltransferase (EC 2.4.2.2, 2.4.2.3), encoded by poc:NCTC13071_01362.
- Uracil + PRPP → PPi + H+ + UMP in the cytosol. UMP diphosphorylase (EC 2.4.2.9), encoded by poc:NCTC13071_00855.
- ATP + Deoxyuridine ⇌ ADP + H+ + dUMP in the cytosol. ATP:deoxyuridine 5'-phosphotransferase (EC 2.7.1.21), encoded by poc:NCTC13071_02265.
- 5-10-Methylenetetrahydrofolate + FADH2 + dUMP ⇌ FAD + Tetrahydrofolate + dTMP in the cytosol. 5,10-Methylenetetrahydrofolate,Nadph:Dump C-Methyltransferase (EC 2.1.1.148), encoded by poc:NCTC13071_01487.
- dTMP + H2O → Thymidine + Phosphate in the cytosol. 5'-nucleotidase (dTMP) (EC 3.1.3.35, 3.1.3.5), encoded by poc:NCTC13071_00159 or bse:Bsel_0991 or rpy:Y013_03635 or ase:ACPL_680 or poc:NCTC13071_02344 or dun:FDZ78_08885 or fpla:A4U99_16375.
- Thymidine + ATP ⇌ dTMP + ADP + H+ in the cytosol. ATP:thymidine 5'-phosphotransferase (EC 2.7.1.21), encoded by poc:NCTC13071_02265.
- 5-10-Methylenetetrahydrofolate + dUMP → dTMP + Dihydrofolate in the cytosol. 5,10-Methylenetetrahydrofolate:dUMP C-methyltransferase (EC 2.1.1.45), encoded by lbj:LBJ_0746 or poc:NCTC13071_00105 or poc:NCTC13071_02705.
- H2O + H+ + dCMP ⇌ NH3 + dUMP in the cytosol. Dcmp Aminohydrolase (EC 3.5.4.12), encoded by poc:NCTC13071_02026.
- PPi → dCTP in the cytosol. Deoxycytidine Triphosphate:Dna Deoxynucleotidyltransferase (Dna-Directed) (EC 2.7.7.7), encoded by poc:NCTC13071_02290 or ten:LPB136_04225 or poc:NCTC13071_02751 or hya:HY04AAS1_0542 or poc:NCTC13071_00643 or poc:NCTC13071_02273 or acy:Anacy_4582 or cts:Ctha_0031 or poc:NCTC13071_01804 or hao:PCC7418_2922 or sbag:UW38_C0001G0128 or poc:NCTC13071_00516 or poc:NCTC13071_01805 or poc:NCTC13071_00320 or clb:Clo1100_1450.
- PPi → TTP in the cytosol. Deoxythymidine Triphosphate:Dna Deoxynucleotidyltransferase (Dna-Directed) (EC 2.7.7.7), encoded by poc:NCTC13071_02290 or ten:LPB136_04225 or poc:NCTC13071_02751 or hya:HY04AAS1_0542 or poc:NCTC13071_00643 or poc:NCTC13071_02273 or acy:Anacy_4582 or cts:Ctha_0031 or poc:NCTC13071_01804 or hao:PCC7418_2922 or sbag:UW38_C0001G0128 or poc:NCTC13071_00516 or poc:NCTC13071_01805 or poc:NCTC13071_00320 or clb:Clo1100_1450.
- L-Glutamine + H2CO3 + H2O + 2 ATP → Carbamoylphosphate + 2 ADP + Phosphate + L-Glutamate + 2 H+ in the cytosol. CARBPSYN-RXN (EC 6.3.5.5), encoded by poc:NCTC13071_01779 or haxi:HAALTHF_04080n or poc:NCTC13071_01778.
- L-Aspartate + Carbamoylphosphate → N-Carbamoyl-L-aspartate + Phosphate + H+ in the cytosol. ASPCARBTRANS-RXN (EC 2.1.3.2), encoded by poc:NCTC13071_01490 or poc:NCTC13071_01491.
- H+ + N-Carbamoyl-L-aspartate ⇌ H2O + S-Dihydroorotate in the cytosol. Dihydroorotase (EC 3.5.2.3), encoded by poc:NCTC13071_00324.
- NAD + S-Dihydroorotate ⇌ NADH + Orotate + H+ in the cytosol. (S)-Dihydroorotate:Nad+ Oxidoreductase (EC 1.3.1.14, 1.3.3.2), encoded by tsu:Tresu_2513 or poc:NCTC13071_02754.
- PPi + H+ + Orotidylic acid ⇌ PRPP + Orotate in the cytosol. OPRT (EC 2.4.2.10), encoded by poc:NCTC13071_00814.
- O2 + S-Dihydroorotate → H2O2 + Orotate in the cytosol. Dihydroorotate Dehydrogenase (Ambiguous) (EC 1.3.3.1, 1.3.98.1), encoded by ldb:Ldb1530.
- PPi → UTP in the cytosol. UTP:RNA uridylyltransferase (EC 2.7.7.48, 2.7.7.52, 2.7.7.6), encoded by poc:NCTC13071_02521 or coo:CCU_27490 or poc:NCTC13071_02520 or poc:NCTC13071_02450.
- UTP + Cytidine ⇌ UDP + CMP + H+ in the cytosol. UTP:cytidine 5'-phosphotransferase (EC 2.7.1.48), encoded by poc:NCTC13071_00590 or poc:NCTC13071_00285.
- H2O + ATP + L-Glutamine + UTP → ADP + Phosphate + L-Glutamate + CTP + 2 H+ in the cytosol. CTP synthase (EC 6.3.4.2), encoded by hhm:BN341_18130 or poc:NCTC13071_01578.
- ATP + NH3 + UTP → ADP + Phosphate + CTP + 2 H+ in the cytosol. Utp:Ammonia Ligase (Adp-Forming) (EC 6.3.4.2), encoded by hhm:BN341_18130 or poc:NCTC13071_01578.
- PPi → CTP in the cytosol. Ctp:Rna Cytidylyltransferase (Dna-Directed) (EC 2.7.7.48, 2.7.7.6), encoded by poc:NCTC13071_02521 or coo:CCU_27490 or poc:NCTC13071_02520 or poc:NCTC13071_02450.
- H2O + CMP → Cytidine + Phosphate in the cytosol. Cytidine-5'-Monophosphate Phosphohydrolase (EC 3.1.3.5, 3.1.3.91), encoded by poc:NCTC13071_00159 or bse:Bsel_0991 or rpy:Y013_03635 or ase:ACPL_680 or poc:NCTC13071_02344 or dun:FDZ78_08885 or fpla:A4U99_16375.
- ATP + Cytidine ⇌ ADP + CMP + H+ in the cytosol. ATP:cytidine 5'-phosphotransferase (EC 2.7.1.-, 2.7.1.213, 2.7.1.48), encoded by poc:NCTC13071_00590 or poc:NCTC13071_00285 or mfc:BRM9_1693.
- GTP + Cytidine ⇌ GDP + CMP + H+ in the cytosol. GTP:cytidine 5'-phosphotransferase (EC 2.7.1.-, 2.7.1.48), encoded by poc:NCTC13071_00590 or poc:NCTC13071_00285.
- 2',3'-Cyclic UMP + H2O ⇌ 3'-UMP + H+ in the cytosol. 2',3'-Cyclic UMP 3'-nucleotidohydrolase (EC 3.1.4.16), encoded by bse:Bsel_0991 or poc:NCTC13071_01418 or poc:NCTC13071_01716.
- H2O + 3'-UMP → Phosphate + Uridine in the cytosol. 3'-nucleotidase (3'-UMP) (EC 3.1.3.6), encoded by bse:Bsel_0991 or poc:NCTC13071_01418 or poc:NCTC13071_01716.
- 2',3'-Cyclic CMP + H2O ⇌ 3'-CMP + H+ in the cytosol. 2',3'-Cyclic CMP 3'-nucleotidohydrolase (EC 3.1.4.16), encoded by bse:Bsel_0991 or poc:NCTC13071_01418 or poc:NCTC13071_01716.
- H2O + 3'-CMP → Phosphate + Cytidine in the cytosol. 3'-nucleotidase (3'-cMP) (EC 3.1.3.6), encoded by bse:Bsel_0991 or poc:NCTC13071_01418 or poc:NCTC13071_01716.
- Hydracrylic acid + NADP ⇌ 3-Oxopropanoate + NADPH + H+ in the cytosol. 3-Hydroxypropionate:Nadp+ Oxidoreductase (EC 1.1.1.-, 1.1.1.298), encoded by poc:NCTC13071_01555.
- Orotidylic acid + H+ → CO2 + UMP in the cytosol. ODCase (EC 4.1.1.23), encoded by poc:NCTC13071_01456.
- H2O + dCMP → Deoxycytidine + Phosphate in the cytosol. 5'-Nucleotidase (Dcmp) (EC 3.1.3.-, 3.1.3.5), encoded by poc:NCTC13071_00159 or bse:Bsel_0991 or rpy:Y013_03635 or ase:ACPL_680 or poc:NCTC13071_02344 or dun:FDZ78_08885 or fpla:A4U99_16375.
- ATP + Deoxycytidine ⇌ ADP + H+ + dCMP in the cytosol. ATP:deoxycitidine 5'-phosphotransferase (EC 2.7.1.145, 2.7.1.74), encoded by poc:NCTC13071_02385 or poc:NCTC13071_02384.